Thiamine metabolism in Mycobacterium abscessus 3A 0122 R
Subsystem of AGORA2 Mycobacterium abscessus 3A 0122 R, a genome-scale metabolic model of Mycobacterium abscessus 3A 0122 R, version 2.01. It holds 12 reactions and 20 genes.
Reactions are grouped by the subsystem they have in other AGORA2 strains.

- 5-amino-1-(5-phospho-D-ribosyl)imidazole + H2O → 4-Amino-5-hydroxymethyl-2-methylpyrimidine + glycolaldehyde + 0.5 O2 + phosphate in the cytoplasm. 4-amino-5-hydroxymethyl-2-methylpyrimidine synthetase, encoded by HJ87_RS03540.
- 4-Amino-5-hydroxymethyl-2-methylpyrimidine + ATP → 4-Amino-2-methyl-5-phosphomethylpyrimidine + ADP + H+ in the cytoplasm. hydroxymethylpyrimidine kinase (ATP) (EC 2.7.1.49), encoded by HJ87_RS03535.
- 4-Amino-2-methyl-5-phosphomethylpyrimidine + ATP → 2-Methyl-4-amino-5-hydroxymethylpyrimidine diphosphate + ADP in the cytoplasm. phosphomethylpyrimidine kinase (EC 2.7.4.7), encoded by 1001715.3.4494_18.peg.
- 2-Methyl-4-amino-5-hydroxymethylpyrimidine diphosphate + 4-Methyl-5-(2-phosphoethyl)-thiazole + H+ → Diphosphate + Thiamin monophosphate in the cytoplasm. thiamine-phosphate diphosphorylase (EC 2.5.1.3), encoded by HJ87_RS03425.
- ATP + Thiamin monophosphate → ADP + Thiamine diphosphate in the cytoplasm. thiamine-phosphate kinase (EC 2.7.4.16), encoded by HJ87_RS08950.
- 2-Methyl-4-amino-5-hydroxymethylpyrimidine diphosphate + 4-Methyl-5-[2-(phosphonooxy)ethyl]-1,3-thiazole-2-carboxylate + 2 H+ ⇌ CO2 + Diphosphate + Thiamin monophosphate in the cytoplasm. Thiamine-phosphate diphosphorylase, encoded by 1001715.3.4517_5.peg.
- 5-amino-1-(5-phospho-D-ribosyl)imidazole + H2O + NAD+ → 4-Amino-2-methyl-5-phosphomethylpyrimidine + 2 Formate + 3 H+ + NADH in the cytoplasm. 4-amino-2-methyl-5-phosphomethylpyrimidine synthetase, no gene assigned.
- 5-amino-1-(5-phospho-D-ribosyl)imidazole + S-Adenosyl-L-methionine → 4-Amino-2-methyl-5-phosphomethylpyrimidine + carbon monoxide + 5-Deoxyadenosine + Formate + 2 H+ + L-methionine in the cytoplasm. 4-amino-2-methyl-5-phosphomethylpyrimidine synthetase, encoded by 1001715.3.4493_16.peg.
- Glycine + O2 → Hydrogen peroxide + Iminoglycine in the cytoplasm. Glycine oxidase (EC 1.4.3.19), encoded by 1001715.3.4516.peg.
- 1-deoxy-D-xylulose 5-phosphate + Iminoglycine + Thiocarboxy-[ThiS protein] ⇌ 2-[(2R,5Z)-2-Carboxy-4-methylthiazol-5(2H)-ylidene]ethyl phosphate + 2 H2O + H+ + [ThiS protein] in the cytoplasm. Thiazole synthase, encoded by 1001715.3.4514.peg.
- Glycine + H2O + O2 → glyoxylate + Hydrogen peroxide + Ammonium in the cytoplasm. Glycine oxidase (EC 1.4.3.19, 1.4.3.3), encoded by HJ87_RS03430.
- ATP + L-cysteine + 1-deoxy-D-xylulose 5-phosphate + L-tyrosine → 4-Hydroxy-benzyl alcohol + 4-Methyl-5-(2-phosphoethyl)-thiazole + L-alanine + AMP + CO2 + H2O + H+ + Diphosphate in the cytoplasm. thiazole phosphate synthesis, encoded by HJ87_RS07400 and unknown gene and HJ87_RS03440 and (HJ87_RS23920 or HJ87_RS08570 or HJ87_RS22305 or HJ87_RS08155 or HJ87_RS17245 or HJ87_RS01225 or HJ87_RS23295) and unknown gene and HJ87_RS03435.